iJO1366 (dn8-bit/Muacc): Murein Recycling
Organism: Escherichia coli str. K-12 substr. MG1655
38 reactions and 29 genes.

- H2O + three disacharide linked murein units (tetrapeptide crosslinked tetrapeptide (A2pm->D-ala) & tetrapeptide corsslinked tetrapeptide (A2pm->D-ala)) (middle of chain) -> three disacharide linked murein units (tetrapeptide crosslinked tetrapeptide (A2pm->D-ala), one uncrosslinked tetrapaptide) (middle of chain) in the periplasm. murein D,D-endopeptidase (murein4px4px4p) (periplasm), encoded by (dacB [b3182] or mepA [b2328]) or pbpG [b2134].
- three disacharide linked murein units (tetrapeptide crosslinked tetrapeptide (A2pm->D-ala), one uncrosslinked tetrapaptide) (middle of chain) -> N-Acetyl-D-glucosamine(anhydrous)N-Acetylmuramyl-tetrapeptide + two disacharide linked murein units, tetrapeptide corsslinked tetrapeptide (A2pm->D-ala) (middle of chain) in the periplasm. murein lytic transglycosylase (murein4px4p4p) (periplasm), encoded by ((((mltB [b2701] or emtA [b1193]) or mltC [b2963]) or mltF [b2558]) or slt [b4392]) or mltA [b2813].
- N-Acetyl-D-glucosamine(anhydrous)N-Acetylmuramyl-tetrapeptide + H2O -> D-Alanine + N-Acetyl-D-glucosamine(anhydrous)N-Acetylmuramyl-tripeptide in the periplasm. N-Acetyl-D-glucosamine(anhydrous)N-Acetylmuramyl-tetrapeptide L,D-carboxypeptidase (periplasmic), no gene assigned.
- N-Acetyl-D-glucosamine(anhydrous)N-Acetylmuramyl-tripeptide + H2O -> N-Acetyl-D-glucosamine(anhydrous)N-Acetylmuramic acid + L-alanine-D-glutamate-meso-2,6-diaminoheptanedioate in the periplasm. N-Acetyl-D-glucosamine(anhydrous)N-Acetylmuramyl-tripeptide amidase (periplasm), encoded by (amiA [b2435] or amiC [b2817]) or amiB [b4169].
- ATP [cytoplasm] + L-alanine-D-glutamate-meso-2,6-diaminoheptanedioate [periplasm] + H2O [cytoplasm] -> H+ [cytoplasm] + L-alanine-D-glutamate-meso-2,6-diaminoheptanedioate [cytoplasm] + Phosphate [cytoplasm] + ADP [cytoplasm]. tripeptide (LalaDgluMdap) transport via ABC system (periplasm), encoded by (((mppA [b1329] and oppB [b1244]) and oppC [b1245]) and oppD [b1246]) and oppF [b1247].
- H2O + L-alanine-D-glutamate-meso-2,6-diaminoheptanedioate -> L-alanine-D-glutamate + meso-2,6-Diaminoheptanedioate in the cytoplasm. L-alanyl-gamma-D-glutamyl-meso-diaminopimelate hydrolase, encoded by mpaA [b1326].
- L-alanine-D-glutamate <-> L-alanine-L-glutamate in the cytoplasm. L-alanyl-gamma-glutamate epimerase (EC 5.1.1.20), encoded by ycjG [b1325].
- L-alanine-L-glutamate + H2O -> L-Alanine + L-Glutamate in the cytoplasm. L-alanyl-gamma-L-glutamate peptidase (EC 3.4.13.18), encoded by pepD [b0237].
- ATP + L-alanine-D-glutamate-meso-2,6-diaminoheptanedioate + UDP-N-acetylmuramate -> H+ + Phosphate + ADP + UDP-N-acetylmuramoyl-L-alanyl-D-gamma-glutamyl-meso-2,6-diaminopimelate in the cytoplasm. UDP-N-acetylmuramate:L-alanyl-gamma-D-glutamyl-meso-diaminopimelate ligase, encoded by mpl [b4233].
- N-Acetyl-D-glucosamine(anhydrous)N-Acetylmuramic acid [periplasm] + H+ [periplasm] -> N-Acetyl-D-glucosamine(anhydrous)N-Acetylmuramic acid [cytoplasm] + H+ [cytoplasm]. GlcNAc-anhMurNAc transport in via proton symport (periplasm), encoded by ampG [b0433].
- N-Acetyl-D-glucosamine(anhydrous)N-Acetylmuramic acid + H2O -> 1,6-anhydrous-N-Acetylmuramate + N-Acetyl-D-glucosamine in the cytoplasm. N-Acetyl-D-glucosamine(anhydrous)N-Acetylmuramyl beta -1,4-N-acetylglucosaminidase, encoded by nagZ [b1107].
- ATP + N-Acetyl-D-glucosamine -> N-Acetyl-D-glucosamine 6-phosphate + H+ + ADP in the cytoplasm. N-acetylglucosamine kinase (EC 2.7.1.59), encoded by nagK [b1119].
- ATP + 1,6-anhydrous-N-Acetylmuramate + H2O -> H+ + N-acetylmuramate 6-phosphate + ADP in the cytoplasm. 1,6-anhydrous-N-Acetylmuramate kinase, encoded by anmK [b1640].
- N-Acetyl-D-glucosamine(anhydrous)N-Acetylmuramyl-tripeptide [periplasm] + H+ [periplasm] -> H+ [cytoplasm] + N-Acetyl-D-glucosamine(anhydrous)N-Acetylmuramyl-tripeptide [cytoplasm]. GlcNAc-anhMurNAc tripeptide transport in via proton symport (periplasm), encoded by ampG [b0433].
- H2O + N-Acetyl-D-glucosamine(anhydrous)N-Acetylmuramyl-tripeptide -> N-Acetyl-D-glucosamine(anhydrous)N-Acetylmuramic acid + L-alanine-D-glutamate-meso-2,6-diaminoheptanedioate in the cytoplasm. N-Acetyl-D-glucosamine(anhydrous)N-Acetylmuramyl-tripeptide amidase, encoded by ampD [b0110].
- H2O + N-Acetyl-D-glucosamine(anhydrous)N-Acetylmuramyl-tripeptide -> N-Acetyl-D-glucosamine + 1,6-anhydrous-N-Acetylmuramyl-tripeptide in the cytoplasm. N-Acetyl-D-glucosamine(anhydrous)N-Acetylmuramyl-tripeptide beta -1,4-N-acetylglucosaminidase, encoded by nagZ [b1107].
- 1,6-anhydrous-N-Acetylmuramyl-tripeptide + H2O -> 1,6-anhydrous-N-Acetylmuramate + L-alanine-D-glutamate-meso-2,6-diaminoheptanedioate in the cytoplasm. anhydrous-N-Acetylmuramyl-tripeptide amidase, encoded by ampD [b0110].
- N-Acetyl-D-glucosamine(anhydrous)N-Acetylmuramyl-tetrapeptide + H2O -> N-Acetyl-D-glucosamine(anhydrous)N-Acetylmuramic acid + L-alanine-D-glutamate-meso-2,6-diaminoheptanedioate-D-alanine in the periplasm. N-Acetyl-D-glucosamine(anhydrous)N-Acetylmuramyl-tetrapeptide amidase (periplasm), encoded by (amiA [b2435] or amiC [b2817]) or amiB [b4169].
- H2O + L-alanine-D-glutamate-meso-2,6-diaminoheptanedioate-D-alanine -> D-Alanine + L-alanine-D-glutamate-meso-2,6-diaminoheptanedioate in the periplasm. tetrapeptide L,D-carboxypeptidase (periplasm), no gene assigned.
- ATP [cytoplasm] + H2O [cytoplasm] + L-alanine-D-glutamate-meso-2,6-diaminoheptanedioate-D-alanine [periplasm] -> H+ [cytoplasm] + Phosphate [cytoplasm] + ADP [cytoplasm] + L-alanine-D-glutamate-meso-2,6-diaminoheptanedioate-D-alanine [cytoplasm]. tetrapeptide (LalaDgluMdapDala) transport via ABC system (periplasm), encoded by (((oppA [b1243] and oppB [b1244]) and oppC [b1245]) and oppD [b1246]) and oppF [b1247].
- ATP + UDP-N-acetylmuramate + L-alanine-D-glutamate-meso-2,6-diaminoheptanedioate-D-alanine -> UDP-N-acetylmuramoyl-L-alanyl-D-gamma-glutamyl-meso-2,6-diaminopimelate-D-alanine + H+ + Phosphate + ADP in the cytoplasm. UDP-N-acetylmuramate:L-alanyl-gamma-D-glutamyl-meso-diaminopimelate-D-alanine ligase, encoded by mpl [b4233].
- UDP-N-acetylmuramoyl-L-alanyl-D-gamma-glutamyl-meso-2,6-diaminopimelate-D-alanine + H2O -> D-Alanine + UDP-N-acetylmuramoyl-L-alanyl-D-gamma-glutamyl-meso-2,6-diaminopimelate in the cytoplasm. UDP-N-acetylmuramoyl-L-alanyl-D-gamma-glutamyl-meso-2,6-diaminopimelate-D-alanine L,D-carboxypeptidase, encoded by ldcA [b1192].
- H2O + L-alanine-D-glutamate-meso-2,6-diaminoheptanedioate-D-alanine -> D-Alanine + L-alanine-D-glutamate-meso-2,6-diaminoheptanedioate in the cytoplasm. tetrapeptide L,D-carboxypeptidase, encoded by ldcA [b1192].
- N-Acetyl-D-glucosamine(anhydrous)N-Acetylmuramyl-tetrapeptide [periplasm] + H+ [periplasm] -> N-Acetyl-D-glucosamine(anhydrous)N-Acetylmuramyl-tetrapeptide [cytoplasm] + H+ [cytoplasm]. GlcNAc-anhMurNAc tetrapeptide transport in via proton symport (periplasm), encoded by ampG [b0433].
- N-Acetyl-D-glucosamine(anhydrous)N-Acetylmuramyl-tetrapeptide + H2O -> N-Acetyl-D-glucosamine(anhydrous)N-Acetylmuramic acid + L-alanine-D-glutamate-meso-2,6-diaminoheptanedioate-D-alanine in the cytoplasm. N-Acetyl-D-glucosamine(anhydrous)N-Acetylmuramyl-tetrapeptide amidase, encoded by ampD [b0110].
- N-Acetyl-D-glucosamine(anhydrous)N-Acetylmuramyl-tetrapeptide + H2O -> N-Acetyl-D-glucosamine + 1,6-anhydrous-N-Acetylmuramyl-tetrapeptide in the cytoplasm. N-Acetyl-D-glucosamine(anhydrous)N-Acetylmuramyl-tetrapeptide beta -1,4-N-acetylglucosaminidase, encoded by nagZ [b1107].
- 1,6-anhydrous-N-Acetylmuramyl-tetrapeptide + H2O -> 1,6-anhydrous-N-Acetylmuramate + L-alanine-D-glutamate-meso-2,6-diaminoheptanedioate-D-alanine in the cytoplasm. anhydrous-N-Acetylmuramyl-tetrapeptide amidase, encoded by ampD [b0110].
- 1,6-anhydrous-N-Acetylmuramyl-tetrapeptide + H2O -> D-Alanine + 1,6-anhydrous-N-Acetylmuramyl-tripeptide in the cytoplasm. anhydrous-N-Acetylmuramyl-tetrapeptide L,D-carboxypeptidase, encoded by ldcA [b1192].
- N-Acetyl-D-glucosamine(anhydrous)N-Acetylmuramyl-tetrapeptide + H2O -> D-Alanine + N-Acetyl-D-glucosamine(anhydrous)N-Acetylmuramyl-tripeptide in the cytoplasm. N-Acetyl-D-glucosamine(anhydrous)N-Acetylmuramyl-tetrapeptide L,D-carboxypeptidase, encoded by ldcA [b1192].
- two disacharide linked murein units, tetrapeptide corsslinked tetrapeptide (A2pm->D-ala) (middle of chain) + H2O -> two linked disacharide tetrapeptide murein units (uncrosslinked, middle of chain) in the periplasm. murein D,D-endopeptidase (murein4px4p) (periplasm), encoded by (dacB [b3182] or mepA [b2328]) or pbpG [b2134].
- two linked disacharide tetrapeptide murein units (uncrosslinked, middle of chain) -> 2 N-Acetyl-D-glucosamine(anhydrous)N-Acetylmuramyl-tetrapeptide in the periplasm. murein lytic transglycosylase (murein4p4p) (periplasm), encoded by ((((mltF [b2558] or mltC [b2963]) or slt [b4392]) or mltA [b2813]) or mltB [b2701]) or emtA [b1193].
- two disacharide linked murein units, pentapeptide corsslinked tripeptide (A2pm->A2pm) (middle of chain) + H2O -> two linked disacharide pentapeptide and tripeptide murein units (uncrosslinked, middle of chain) in the periplasm. murein L,D-endopeptidase (murein5px3p) (periplasm), no gene assigned.
- D-Alanyl-D-alanine + H2O -> 2 D-Alanine in the cytoplasm. D-alanine-D-alanine dipeptidase (EC 3.4.17.14), encoded by ddpX [b1488].
- H2O + two disacharide linked murein units, tripeptide crosslinked tripeptide (A2pm->A2pm) (middle of chain) -> two linked disacharide tripeptide murein units (uncrosslinked, middle of chain) in the periplasm. murein L,D-endopeptidase (murein3px3p) (periplasm), no gene assigned.
- two linked disacharide tripeptide murein units (uncrosslinked, middle of chain) -> 2 N-Acetyl-D-glucosamine(anhydrous)N-Acetylmuramyl-tripeptide in the periplasm. murein lytic transglycosylase (murein3p3p) (periplasm), encoded by ((((emtA [b1193] or mltC [b2963]) or mltF [b2558]) or slt [b4392]) or mltA [b2813]) or mltB [b2701].
- H2O + two disacharide linked murein units, tripeptide crosslinked tetrapeptide (A2pm->D-ala) (middle of chain) -> two linked disacharide tetrapeptide and tripeptide murein units (uncrosslinked, middle of chain) in the periplasm. murein D,D-endopeptidase (murein3px4p) (periplasm), encoded by (dacB [b3182] or mepA [b2328]) or pbpG [b2134].
- two linked disacharide tetrapeptide and tripeptide murein units (uncrosslinked, middle of chain) -> N-Acetyl-D-glucosamine(anhydrous)N-Acetylmuramyl-tetrapeptide + N-Acetyl-D-glucosamine(anhydrous)N-Acetylmuramyl-tripeptide in the periplasm. murein lytic transglycosylase (murein4p3p) (periplasm), encoded by ((((emtA [b1193] or mltF [b2558]) or mltC [b2963]) or slt [b4392]) or mltA [b2813]) or mltB [b2701].
- two disacharide linked murein units, pentapeptide crosslinked tetrapeptide (A2pm->D-ala) (middle of chain) + H2O -> two linked disacharide pentapeptide and tetrapeptide murein units (uncrosslinked, middle of chain) in the periplasm. murein D,D-endopeptidase (murein5px4p) (periplasm), encoded by (dacB [b3182] or mepA [b2328]) or pbpG [b2134].